Alternate Carbon Metabolism in an organism or community that the file does not name
Subsystem of bin37.mdl (vicru93/Community-scale-metabolic-modelling-in-AD), a genome-scale metabolic model of an organism or community that the file does not name. It holds 6 reactions and 19 genes.
The model file names no subsystems; reactions are grouped by the subsystem or pathway that their identifiers have in BiGG, VMH, KEGG or MetaCyc, so a group may be only a fragment of its pathway.

1. Lactose galactohydrolase, EC 3.2.1.108, 3.2.1.23
   H2O + LACT ⇌ D-Glucose + Galactose  (cytosol)
   Genes: bin37.fa_assembly.RAST.CDS.626_mRNA and bin37.fa_assembly.RAST.CDS.626

2. Amylomaltase (maltohexaose), EC 2.4.1.25
   Maltose + Maltohexaose ⇌ D-Glucose + Maltoheptaose  (cytosol)
   Genes: bin37.fa_assembly.RAST.CDS.2722_mRNA and bin37.fa_assembly.RAST.CDS.442 and bin37.fa_assembly.RAST.CDS.2722 and bin37.fa_assembly.RAST.CDS.442_mRNA and bin37.fa_assembly.RAST.CDS.2427_mRNA and bin37.fa_assembly.RAST.CDS.2427

3. Acetyl-CoA:maltose O-acetyltransferase, EC 2.3.1.79
   Acetyl-CoA + Maltose → CoA + Acetyl-maltose  (cytosol)
   Genes: bin37.fa_assembly.RAST.CDS.2314_mRNA and bin37.fa_assembly.RAST.CDS.2314

4. D-mannose-6-phosphate aldose-ketose-isomerase, EC 5.3.1.8
   D-mannose-6-phosphate ⇌ D-fructose-6-phosphate  (cytosol)
   Genes: bin37.fa_assembly.RAST.CDS.1970 and bin37.fa_assembly.RAST.CDS.454 and bin37.fa_assembly.RAST.CDS.1970_mRNA and bin37.fa_assembly.RAST.CDS.763_mRNA and bin37.fa_assembly.RAST.CDS.763

5. Maltodextrin phosphorylase (maltohexaose)
   Phosphate + Maltohexaose ⇌ Glucose-1-phosphate + Maltopentaose  (cytosol)
   Genes: bin37.fa_assembly.RAST.CDS.2426 and bin37.fa_assembly.RAST.CDS.2426_mRNA and bin37.fa_assembly.RAST.CDS.1761 and bin37.fa_assembly.RAST.CDS.1761_mRNA

6. Maltodextrin phosphorylase (maltopentaose)
   Phosphate + Maltopentaose ⇌ Glucose-1-phosphate + Maltotetraose  (cytosol)
   Genes: bin37.fa_assembly.RAST.CDS.2426 and bin37.fa_assembly.RAST.CDS.2426_mRNA and bin37.fa_assembly.RAST.CDS.1761 and bin37.fa_assembly.RAST.CDS.1761_mRNA